Starch and sucrose metabolism in Enterococcus faecium E1574
Subsystem of AGORA2 Enterococcus faecium E1574, a genome-scale metabolic model of Enterococcus faecium E1574, version 2.01. It holds 9 reactions and 11 genes.

reaction | equation | compartment | EC | gene rule | PMID
BGLA: 1,4-beta-D-Glucan glucohydrolase | cellobiose + H2O -> 2 D-glucose | cytosol | 3.2.1.21 | OI7_RS13920 or OI7_RS17710 or OI7_RS06395 or OI7_RS11560 or OI7_RS15815 | -
MADGBG: beta-glucosidase (methyl-alpha-D-glucoside) | H2O + alpha-Methyl-D-glucoside <-> D-glucose + methanol | cytosol | 3.2.1.21 | OI7_RS15815 or OI7_RS11560 or OI7_RS06395 or OI7_RS17710 or OI7_RS13920 | -
MBDGBG: beta-glucosidase | H2O + beta-Methylglucoside <-> D-glucose + methanol | cytosol | 3.2.1.21 | OI7_RS06395 or OI7_RS17710 or OI7_RS13920 or OI7_RS15815 or OI7_RS11560 | -
MLTP4: Maltose phosphorylase | Maltose + phosphate <-> beta D-Glucose 1-phosphate + D-glucose | cytosol | 2.4.1.8 | (OI7_RS17600 or OI7_RS14345) and (OI7_RS17600 or OI7_RS14345) | -
TREGLUDR2: alpha,alpha-Trehalose:orthophosphate beta-D-glucosyltransferase | phosphate + Trehalose <-> beta D-Glucose 1-phosphate + D-glucose | cytosol | 2.4.1.64 | (OI7_RS14345 or OI7_RS17600) and (OI7_RS14345 or OI7_RS17600) | -
MALT: Alpha-Glucosidase | H2O + Maltose -> 2 D-glucose | cytosol | 3.2.1.20 | OI7_RS08090 | -
MALT6PH: maltose-6-phosphate hydrolase | H2O + Maltose 6-phosphate -> D-Glucose 6-phosphate + D-glucose | cytosol | 3.2.1.122 | OI7_RS06175 | -
MALTATr: maltose O-acetyltransferase | Acetyl-CoA + Maltose <-> Acetyl-maltose + CoA | cytosol | 2.3.1.79 | OI7_RS13365 | -
TRE6PH: trehalose-6-phosphate hydrolase | H2O + alpha,alpha-Trehalose 6-phosphate -> D-Glucose 6-phosphate + D-glucose | cytosol | 3.2.1.93 | OI7_RS14535 | -

Genes: OI7_RS13920, OI7_RS17710, OI7_RS06395, OI7_RS11560, OI7_RS15815, OI7_RS08090, OI7_RS06175, OI7_RS13365, OI7_RS17600, OI7_RS14345, OI7_RS14535